A KEGG organism pathway
Organism: Rickettsia sp. 2024-CO-Wats (Prokaryotes > Bacteria > Alphaproteobacteria > Rickettsia)
Projected from a reference pathway through KEGG orthologs, so not all of it need apply to this organism.
Only part of this genome's gene assignments is listed here.

## Interactions and regulation (reference wiring, genes placed by orthology)
- Lipopolysaccharide is linked to lptB (relation type not given).
- Heme is linked to ccmA (relation type not given).
- Phospholipid is linked to mlaD (relation type not given).

## Genes
- mlaD (ACE5D9_03990): phospholipid/cholesterol/gamma-HCH transport system substrate-binding protein [K02067]
- ccmA (ACE5D9_04545): heme exporter protein A [K02193; EC 7.6.2.5]
- lptB (ACE5D9_01560): lipopolysaccharide export system ATP-binding protein [K06861; EC 7.5.2.5]
- ACE5D9_06780: ABCB family ABC transporter ATP-binding protein/permease [K24821]

This pathway is ABC transporters - Rickettsia sp. 2024-CO-Wats.
KEGG pathway riz02010
Class: Environmental Information Processing > Membrane transport
